Inositol phosphate metabolism in Streptococcus pneumoniae SPN994039
Subsystem of Path2Models BMID000000142193, a genome-scale metabolic model of Streptococcus pneumoniae SPN994039. It holds 4 reactions and 2 genes.
The model assigns no subsystems; reactions are grouped by the KEGG pathway of their KEGG reaction, so a group may be only a fragment of its pathway. Arrows are two-way because the pipeline did not curate directions.

1. D-glyceraldehyde-3-phosphate aldose-ketose-isomerase (MNXR5115_i), EC 5.3.1.1
   glycerone phosphate <=> D-glyceraldehyde 3-phosphate  (intracellular)
   Genes: SPN994039_13720

2. 1D-myo-Inositol 3-phosphate phosphohydrolase (MNXR3546_i), EC 3.1.3.25
   H2O + 1D-myo-inositol 3-phosphate(2-) <=> myo-inositol + phosphate  (intracellular)
   Genes: SPN994039_12230

3. 1D-myo-Inositol 4-phosphate phosphohydrolase (MNXR3547_i), EC 3.1.3.25
   H2O + 1D-myo-inositol 4-phosphate(2-) <=> myo-inositol + phosphate  (intracellular)
   Genes: SPN994039_12230

4. 1D-myo-Inositol 1-phosphate phosphohydrolase (MNXR3542_i), EC 3.1.3.25
   H2O + 1D-myo-inositol 1-phosphate(2-) <=> myo-inositol + phosphate  (intracellular)
   Genes: SPN994039_12230

Genes: SPN994039_13720, SPN994039_12230